Carotenoid metabolism in an organism or community that the file does not name
Subsystem of Model Exported from COBRA Toolbox (emilpaulitz/PCM), a genome-scale metabolic model of an organism or community that the file does not name. It holds 37 reactions and 12 genes.

1. carotenoid beta-end group lyase (decyclizing) (R05341), EC 5.5.1.19
   Lycopene -> gamma-carotene  (chloroplast)
   Rhea 32219, 32220; KEGG R05341; MetaNetX MNXR145426

2. carotenoid beta-end group lyase (decyclizing) (R03824), EC 5.5.1.19
   gamma-carotene -> beta-Carotene  (chloroplast)
   Rhea 32239, 32240; KEGG R03824; MetaNetX MNXR100063

3. beta-carotene,reduced ferredoxin [iron-sulfur] cluster:oxygen 3-oxidoreductase (R07558), EC 1.14.15.24
   O2, oxygen + 2 H+, proton + 2 Reduced ferredoxin + beta-Carotene -> H2O, water + 2 Oxidized ferredoxin + beta-Cryptoxanthin  (chloroplast)
   Genes: ATBur_0_4G32810 or ATBur_0_5G51450
   KEGG R07558; MetaNetX MNXR111179

4. alpha-carotene,reduced ferredoxin [iron-sulfur] cluster:oxygen 3-oxidoreductase (R07530), EC 1.14.15.24
   O2, oxygen + 2 H+, proton + 2 Reduced ferredoxin + alpha-Carotene <-> H2O, water + 2 Oxidized ferredoxin + Zeinoxanthin  (chloroplast)
   Genes: ATBur_0_4G32810 or ATBur_0_5G51450
   KEGG R07530; MetaNetX MNXR139544

5. zeinoxanthin,[reduced NADPH---hemoprotein reductase]:oxygen oxidoreductase (3-hydroxylating) (R07531), EC 1.14.14.158
   O2, oxygen + H+, proton + [Reduced NADPH---hemoprotein reductase] + Zeinoxanthin <-> H2O, water + [Oxidized NADPH---hemoprotein reductase] + Lutein  (chloroplast)
   Genes: ATBur_0_3G48430
   KEGG R07531; MetaNetX MNXR139545

6. echinenone,reduced ferredoxin [iron-sulfur] cluster:oxygen 3-oxidoreductase (R07561), EC 1.14.15.24
   O2, oxygen + 2 H+, proton + 2 Reduced ferredoxin + Echinenone <-> H2O, water + 2 Oxidized ferredoxin + 3'-Hydroxyechinenone  (chloroplast)
   Genes: ATBur_0_4G32810 or ATBur_0_5G51450
   KEGG R07561; MetaNetX MNXR149977

7. echinenone,reduced ferredoxin [iron-sulfur] cluster:oxygen 3-oxidoreductase (R07562), EC 1.14.15.24
   O2, oxygen + 2 H+, proton + 2 Reduced ferredoxin + Echinenone <-> H2O, water + 2 Oxidized ferredoxin + 3-Hydroxyechinenone  (chloroplast)
   Genes: ATBur_0_4G32810 or ATBur_0_5G51450
   KEGG R07562; MetaNetX MNXR149978

8. 3'-hydroxyechinenone,reduced ferredoxin [iron-sulfur] cluster:oxygen 3-oxidoreductase (R07569), EC 1.14.15.24
   O2, oxygen + 2 H+, proton + 2 Reduced ferredoxin + 3'-Hydroxyechinenone <-> H2O, water + 2 Oxidized ferredoxin + Adonixanthin  (chloroplast)
   Genes: ATBur_0_4G32810 or ATBur_0_5G51450
   KEGG R07569; MetaNetX MNXR149988

9. 3-hydroxyechinenone,reduced ferredoxin [iron-sulfur] cluster:oxygen 3-oxidoreductase (R07570), EC 1.14.15.24
   O2, oxygen + 2 H+, proton + 2 Reduced ferredoxin + 3-Hydroxyechinenone <-> H2O, water + 2 Oxidized ferredoxin + Adonixanthin  (chloroplast)
   Genes: ATBur_0_4G32810 or ATBur_0_5G51450
   KEGG R07570; MetaNetX MNXR149989

10. alpha-carotene,[reduced NADPH---hemoprotein reductase]:oxygen oxidoreductase (3-hydroxylating) (R07850), EC 1.14.14.158
   O2, oxygen + H+, proton + [Reduced NADPH---hemoprotein reductase] + alpha-Carotene <-> H2O, water + [Oxidized NADPH---hemoprotein reductase] + alpha-Cryptoxanthin  (chloroplast)
   Genes: ATBur_0_3G48430
   KEGG R07850; MetaNetX MNXR111434

11. alpha-cryptoxanthin,reduced ferredoxin [iron-sulfur] cluster:oxygen 3-oxidoreductase (R07851), EC 1.14.15.24
   O2, oxygen + 2 H+, proton + 2 Reduced ferredoxin + alpha-Cryptoxanthin <-> H2O, water + 2 Oxidized ferredoxin + Lutein  (chloroplast)
   Genes: ATBur_0_4G32810 or ATBur_0_5G51450
   KEGG R07851; MetaNetX MNXR111435

12. rxn04770 (R06961)
   O2, oxygen + 2 alpha-Zeacarotene <-> 2 H2O, water + 2 delta-Carotene  (chloroplast)
   KEGG R06961; MetaNetX MNXR110684
   Note: GPR unknown but connects the carotenoid metabolism

13. carotenoid beta-end group lyase (decyclizing); 5.5.1.19 (R06962)
   delta-Carotene -> alpha-Carotene  (chloroplast)
   KEGG R06962; MetaNetX MNXR145420

14. carotenoid psi-end group lyase (decyclizing); 5.5.1.18 (R07840)
   delta-Carotene <-> epsilon-Carotene  (chloroplast)
   Genes: AT5G57030
   Rhea 53128, 53129; KEGG R07840; MetaNetX MNXR145424

15. cytochrome P-450 reductase (R08551), EC 1.6.2.4
   NADPH + [Oxidized NADPH---hemoprotein reductase] <-> NADP+ + [Reduced NADPH---hemoprotein reductase]  (chloroplast)
   KEGG R08551; MetaNetX MNXR150331
   Note: Probably in the ER; noother way to reduce this compound was found

16. beta-cryptoxanthin,reduced ferredoxin [iron-sulfur] cluster:oxygen 3-oxidoreductase (R07559), EC 1.14.15.24
   O2, oxygen + 2 H+, proton + 2 Reduced ferredoxin + beta-Cryptoxanthin -> H2O, water + 2 Oxidized ferredoxin + Zeaxanthin  (chloroplast)
   Genes: ATBur_0_4G32810 or ATBur_0_5G51450
   KEGG R07559; MetaNetX MNXR111180

17. zeaxanthin,NADH:oxygen oxidoreductase (R06946), EC 1.14.15.21
   O2, oxygen + 2 H+, proton + 2 Reduced ferredoxin + Zeaxanthin -> H2O, water + 2 Oxidized ferredoxin + Antheraxanthin  (chloroplast)
   Genes: ATBur_0_5G65760
   KEGG R06946; MetaNetX MNXR110670

18. zeaxanthin,NADH:oxygen oxidoreductase (R06947), EC 1.14.15.21
   O2, oxygen + 2 H+, proton + 2 Reduced ferredoxin + Antheraxanthin -> H2O, water + 2 Oxidized ferredoxin + Violaxanthin  (chloroplast)
   Genes: ATBur_0_5G65760
   KEGG R06947; MetaNetX MNXR110671

19. violaxanthin:ascorbate oxidoreductase (R07178), EC 1.23.5.1
   Ascorbate + Violaxanthin -> H2O, water + Dehydroascorbate + Antheraxanthin  (chloroplast)
   Genes: ATBur_0_1G17360
   KEGG R07178; MetaNetX MNXR151763

20. antheraxanthin:ascorbate oxidoreductase (R07179), EC 1.23.5.1
   Ascorbate + Antheraxanthin -> H2O, water + Dehydroascorbate + Zeaxanthin  (chloroplast)
   Genes: ATBur_0_1G17360
   KEGG R07179; MetaNetX MNXR192342

21. zeaxanthin,NADH:oxygen oxidoreductase (R10070), EC 1.14.15.21
   2 O2, oxygen + 4 H+, proton + 4 Reduced ferredoxin + Zeaxanthin -> 2 H2O, water + 4 Oxidized ferredoxin + Violaxanthin  (chloroplast)
   Genes: ATBur_0_5G65760
   KEGG R10070; MetaNetX MNXR113453

22. beta-carotene,reduced ferredoxin [iron-sulfur] cluster:oxygen 3-oxidoreductase (R09747), EC 1.14.15.24
   2 O2, oxygen + 4 H+, proton + 4 Reduced ferredoxin + beta-Carotene -> 2 H2O, water + 4 Oxidized ferredoxin + Zeaxanthin  (chloroplast)
   Genes: ATBur_0_4G32810 or ATBur_0_5G51450
   KEGG R09747; MetaNetX MNXR113157

23. carotenoid psi-end group lyase (decyclizing); 5.5.1.18 (R06963)
   Lycopene -> delta-Carotene  (chloroplast)
   Genes: ATBur_0_5G55770
   Rhea 53124, 53125; KEGG R06963; MetaNetX MNXR145422

24. geranylgeranyl-diphosphate:geranylgeranyl-diphosphate geranylgeranyltransferase (prephytoene-diphosphate-forming); 2.5.2.32 (R02065), EC 2.5.1.32, 2.5.1.148
   2 Geranylgeranyl_diphosphate <-> Diphosphate, Pyrophosphate + Prephytoene diphosphate  (chloroplast)
   Genes: ATBur_0_5G24980
   Rhea 22296, 22297; KEGG R02065; MetaNetX MNXR146007

25. prephytoene diphosphate:geranylgeranyl-diphosphate geranylgeranyltransferase; 2.5.2.32 (R04218), EC 2.5.1.32
   Prephytoene diphosphate <-> Diphosphate, Pyrophosphate + 15-cis-Phytoene  (chloroplast)
   Genes: AT5G17230
   Rhea 34479, 34480; KEGG R04218; MetaNetX MNXR148605

26. 15-cis-phytoene:plastoquinone oxidoreductase (R09652), EC 1.3.5.5
   15-cis-Phytoene + 2 Plastoquinone-9 -> 2 Plastoquinol-9 + 9,15,9'-tricis-zeta-Carotene  (chloroplast)
   Genes: ATBur_0_4G21340
   KEGG R09652; MetaNetX MNXR113066

27. 9,15,9'-tricis-zeta-carotene cis-trans-isomerase (R09655), EC 5.2.1.12
   9,15,9'-tricis-zeta-Carotene <-> 9,9'-dicis-zeta-Carotene  (chloroplast)
   Genes: At1g10830
   Rhea 30967, 30968; KEGG R09655; MetaNetX MNXR113069

28. 9,9'-dicis-zeta-carotene:quinone oxidoreductase (R09656), EC 1.3.5.6
   Quinone + 9,9'-dicis-zeta-Carotene <-> Hydroquinone + 7,9,9'-tricis-Neurosporene  (chloroplast)
   KEGG R09656; MetaNetX MNXR113070

29. 7,9,9'-tricis-neurosporene:quinone oxidoreductase (R09658), EC 1.3.5.6
   Quinone + 7,9,9'-tricis-Neurosporene <-> Hydroquinone + 7,9,7',9'-tetracis-Lycopene  (chloroplast)
   KEGG R09658; MetaNetX MNXR113072

30. 15-cis-phytoene:plastoquinone oxidoreductase (R09653), EC 1.3.5.5
   15-cis-Phytoene + Plastoquinone-9 -> Plastoquinol-9 + 15,9'-dicis-Phytofluene  (chloroplast)
   Genes: ATBur_0_4G21340
   KEGG R09653; MetaNetX MNXR113067

31. 15,9'-dicis-phytofluene:plastoquinone oxidoreductase (R09654), EC 1.3.5.5
   Plastoquinone-9 + 15,9'-dicis-Phytofluene -> Plastoquinol-9 + 9,15,9'-tricis-zeta-Carotene  (chloroplast)
   Genes: ATBur_0_4G21340
   KEGG R09654; MetaNetX MNXR113068

32. prephytoene diphosphate:geranylgeranyl-diphosphate geranylgeranyltransferase; 2.5.2.32 (R07270), EC 2.5.1.32
   Prephytoene diphosphate -> Diphosphate, Pyrophosphate + all-trans-Phytoene  (chloroplast)
   Genes: ATBur_0_5G24980
   KEGG R07270; MetaNetX MNXR149847

33. 15-cis-phytoene:plastoquinone oxidoreductase (R04786), EC 1.3.5.5
   NAD+ + all-trans-Phytoene -> NADH + H+, proton + all-trans-Phytofluene  (chloroplast)
   Genes: ATBur_0_4G21340
   KEGG R04786; MetaNetX MNXR109115

34. 15-cis-phytoene:acceptor oxidoreductase (R04787), EC 1.3.5.5, 1.3.99.30
   NAD+ + all-trans-Phytofluene -> NADH + H+, proton + all-trans-zeta-Carotene  (chloroplast)
   Genes: ATBur_0_4G21340
   KEGG R04787; MetaNetX MNXR109116

35. carotenoid psi-end group lyase (decyclizing); 5.5.1.18 (R06960)
   all-trans-Neurosporene <-> alpha-Zeacarotene  (chloroplast)
   Genes: AT5G57030
   KEGG R06960; MetaNetX MNXR110683

36. carotenoid beta-end group lyase (decyclizing); 5.5.1.19 (R04801)
   all-trans-Neurosporene <-> beta-Zeacarotene  (chloroplast)
   Genes: AT3G10230
   Rhea 67976, 67977; KEGG R04801; MetaNetX MNXR109126

37. carotenoid beta-end group lyase (decyclizing); 5.5.1.19 (R07856)
   beta-Zeacarotene <-> 7,8-Dihydro-beta-carotene  (chloroplast)
   Genes: AT3G10230
   Rhea 67980, 67981; KEGG R07856; MetaNetX MNXR111439

Genes: ATBur_0_4G21340, ATBur_0_5G65760, ATBur_0_1G17360, ATBur_0_4G32810, ATBur_0_5G51450, ATBur_0_3G48430, ATBur_0_5G55770, ATBur_0_5G24980, AT5G57030, AT3G10230, At1g10830, AT5G17230